Lactobacillus sp. UMNPBX6 (Tjmoutinho/Lactobacillus), a genome-scale metabolic model of Lactobacillus sp. UMNPBX6: subsystems with one or two reactions
The model file names no subsystems; reactions are grouped by the subsystem or pathway that their identifiers have in BiGG, VMH, KEGG or MetaCyc, so a group may be only a fragment of its pathway.

Limonene and pinene degradation
- H2O + NAD + trans-2-Methyl-5-isopropylhexa-2,5-dienal <-> NADH + 2 H+ + trans-2-Methyl-5-isopropylhexa-2,5-dienoic acid in the cytosol. trans-2-Methyl-5-isopropylhexa-2,5-dienal dehydrogenase (EC 1.2.1.-), encoded by 2042041_._3_._peg_._272.
- H2O + NAD + cis-2-Methyl-5-isopropylhexa-2,5-dienal <-> NADH + 2 H+ + cis-2-Methyl-5-isopropylhexa-2,5-dienoic acid in the cytosol. cis-2-Methyl-5-isopropylhexa-2,5-dienal dehydrogenase (EC 1.2.1.-), encoded by 2042041_._3_._peg_._272.

S-adenosyl-L-methionine cycle I
- S-Ribosylhomocysteine -> Homocysteine + 4-5-dihydroxy-2-3-pentanedione in the cytosol. S-ribosylhomocysteine lyase (EC 4.4.1.21), encoded by 2042041_._3_._peg_._405.

Methane metabolism
- ATP + D-fructose-6-phosphate <-> ADP + H+ + D-fructose-1,6-bisphosphate in the cytosol. ATP:D-fructose-6-phosphate 1-phosphotransferase (EC 2.7.1.11), encoded by 2042041_._3_._peg_._833 or (2042041_._3_._peg_._1770 or 2042041_._3_._peg_._1771).
- D-fructose-1,6-bisphosphate <-> Glycerone-phosphate + Glyceraldehyde3-phosphate in the cytosol. D-fructose-1,6-bisphosphate D-glyceraldehyde-3-phosphate-lyase (glycerone-phosphate-forming) (EC 4.1.2.13), encoded by 2042041_._3_._peg_._1692.

(aminomethyl)phosphonate degradation
- H2O + PPi -> 2 Phosphate + H+ in the cytosol. diphosphate phosphohydrolase (EC 3.6.1.1), encoded by 2042041_._3_._peg_._1415.

beta-Alanine metabolism
- H2O + N-Acetyl-beta-alanine <-> Acetate + beta-Alanine in the cytosol. N-Acetyl-beta-alanine amidohydrolase (EC 3.5.1.21), encoded by 2042041_._3_._peg_._1005.

Phosphonate and phosphinate metabolism
- CTP + Ciliatine <-> PPi + H+ + CMPciliatine in the cytosol. CTP:ethanolamine-phosphate cytidylyltransferase (EC 2.7.7.14), encoded by 2042041_._3_._peg_._783.

Ascorbate and aldarate metabolism
- D-Mucic acid -> H2O + 5-Dehydro-4-deoxy-D-glucarate in the cytosol. galactarate hydro-lyase (5-dehydro-4-deoxy-D-glucarate-forming) (EC 4.2.1.42), encoded by 2042041_._3_._peg_._1201.
- Phosphate + H+ + GDP-L-galactose <-> GDP + L-Galactose 1-phosphate in the cytosol. rxn07493 (EC 2.7.7.-, 2.7.7.69), encoded by 2042041_._3_._peg_._849.

Taurine and hypotaurine metabolism
- ATP + Acetate <-> ADP + Acetylphosphate in the cytosol. ATP:acetate phosphotransferase (EC 2.7.2.1, 2.7.2.15), encoded by 2042041_._3_._peg_._1459 or 2042041_._3_._peg_._1671 or 2042041_._3_._peg_._29 or 2042041_._3_._peg_._642.
- Phosphate + Acetyl-CoA <-> CoA + Acetylphosphate in the cytosol. acetyl-CoA:phosphate acetyltransferase (EC 2.3.1.8), encoded by 2042041_._3_._peg_._1293.

pyruvate fermentation to opines
- H2O + NAD + beta-Alanopine <-> NADH + Pyruvate + H+ + beta-Alanine in the cytosol. N-(D-1-carboxyethyl)-beta-alanine:NAD+ oxidoreductase (beta-alanine-forming) (EC 1.5.1.26), encoded by 2042041_._3_._peg_._1823 or 2042041_._3_._peg_._681.

Phenylalanine metabolism
- NAD + CoA + Acetaldehyde <-> NADH + Acetyl-CoA + H+ in the cytosol. acetaldehyde:NAD+ oxidoreductase (CoA-acetylating) (EC 1.2.1.10), encoded by 2042041_._3_._peg_._1450.
- L-Phenylalanine + H+ -> CO2 + Phenethylamine in the cytosol. L-phenylalanine carboxy-lyase (phenylethylamine-forming) (EC 4.1.1.28, 4.1.1.53), encoded by 2042041_._3_._peg_._1346.

Fatty Acid Degradation
- 2 Acetyl-CoA <-> CoA + Acetoacetyl-CoA in the cytosol. Acetyl-CoA:acetyl-CoA C-acetyltransferase (EC 2.3.1.9), encoded by 2042041_._3_._peg_._1688 or 2042041_._3_._peg_._1688.
- NAD + 1-Alcohol <-> NADH + H+ + RCHO in the cytosol. primary_alcohol:NAD+ oxidoreductase (EC 1.1.1.1, 1.1.1.71), encoded by 2042041_._3_._peg_._1182 or 2042041_._3_._peg_._1183 or 2042041_._3_._peg_._1450.

L-proline biosynthesis II (from arginine)
- H2O + 2 H+ + Citrulline <-> CO2 + NH3 + Ornithine in the cytosol. L-Citrulline N5-carbamoyldihydrolase (EC 3.5.1.20), encoded by 2042041_._3_._peg_._1094.

poly(ribitol phosphate) wall teichoic acid biosynthesis I (B. subtilis)
- UDP-N-acetyl-D-mannosamine + Undecaprenyl diphospho N-acetyl-glucosamine <-> UDP + N-Acetyl-beta-D-mannosaminyl-1,4-N-acetyl-D- glucosaminyldiphosphoundecaprenol in the cytosol. UDP-N-acetyl-D-mannosamine:N-acetyl-beta-D-glucosaminyldiphosphoundecaprenol beta-1,4-N-acetylmannosaminyltransferase (EC 2.4.1.187), encoded by 2042041_._3_._peg_._537.

Steroid biosynthesis
- S-Adenosyl-L-methionine + Cycloartenol <-> S-Adenosyl-homocysteine + H+ + 24-Methylenecycloartanol in the cytosol. rxn07312 (EC 2.1.1.41), encoded by 2042041_._3_._peg_._1822.
- S-Adenosyl-L-methionine + Zymosterol <-> S-Adenosyl-homocysteine + H+ + Fecosterol in the cytosol. S-Adenosyl-L-methionine:zymosterol C-methyltransferase (EC 2.1.1.41), encoded by 2042041_._3_._peg_._1822.

fructan biosynthesis
- 2 Sucrose <-> D-Glucose + 1F-beta-D-Fructosylsucrose in the cytosol. sucrose:sucrose 1'-beta-D-fructosyltransferase (EC 2.4.1.99), encoded by 2042041_._3_._peg_._535.

glycerol degradation I
- Glycerol [cytosol] <-> Glycerol [extracellular]. glycerol transport in/out via diffusion reversible, encoded by 2042041_._3_._peg_._2043.

citrate lyase activation
- ATP + Dephospho-CoA <-> Adenine + 2'-(5''-triphosphoribosyl)-3'-dephospho-CoA in the cytosol. ATP:3'-dephospho-CoA 5-triphosphoribosyltransferase (EC 2.4.2.52, 2.7.8.25), encoded by 2042041_._3_._peg_._229.

Clavulanic acid biosynthesis
- L-Arginine + Glyceraldehyde3-phosphate <-> Phosphate + H+ + L-N2-(2-Carboxyethyl)arginine in the cytosol. rxn03762 (EC 2.5.1.66), encoded by 2042041_._3_._peg_._1912.

Riboflavin metabolism
- ATP + Riboflavin <-> ADP + FMN + H+ in the cytosol. ATP:riboflavin 5'-phosphotransferase (EC 2.7.1.26), encoded by 2042041_._3_._peg_._489 and 2042041_._3_._peg_._489.
- ATP + FMN -> PPi + FAD in the cytosol. ATP:FMN adenylyltransferase (EC 2.7.7.2), encoded by 2042041_._3_._peg_._489 and 2042041_._3_._peg_._489.

Carbon fixation in photosynthetic organisms
- Sedoheptulose 1,7-bisphosphate <-> Glycerone-phosphate + D-Erythrose4-phosphate in the cytosol. Sedoheptulose 1,7-bisphosphate D-glyceraldehyde-3-phosphate-lyase (EC 4.1.2.-, 4.1.2.13), encoded by 2042041_._3_._peg_._1692.
- Phosphate + D-fructose-6-phosphate -> H2O + Acetylphosphate + D-Erythrose4-phosphate in the cytosol. D-fructose-6-phosphate D-erythrose-4-phosphate-lyase (adding phosphate; acetyl-phosphate-forming) (EC 4.1.2.22), encoded by 2042041_._3_._peg_._814.

Synthesis and degradation of ketone bodies
- H2O + Acetyl-CoA + Acetoacetyl-CoA -> CoA + H+ + HMG-CoA in the cytosol. acetyl-CoA:acetoacetyl-CoA C-acetyltransferase (thioester-hydrolysing, carboxymethyl-forming) (EC 2.3.3.10, 4.1.3.5), encoded by 2042041_._3_._peg_._1690.

Ether lipid metabolism
- CMP + 2 H+ + Plasmenylethanolamine <-> CDPethanolamine + 1-Alkenyl-2-acylglycerol in the cytosol. rxn07261 (EC 2.7.8.1), encoded by 2042041_._3_._peg_._193.
- CDPethanolamine + 1-Alkyl-2-acylglycerol <-> CMP + 2 H+ + 1-Alkyl-2-acylglycerophosphoethanolamine in the cytosol. CDPethanolamine:1-alkyl-2-acylglycerol ethanolaminephosphotransferase (EC 2.7.8.1), encoded by 2042041_._3_._peg_._193.

succinoglycan biosynthesis
- UDP-galactose + Undecaprenylphosphate <-> UMP + alpha-D-Galactosyl-diphosphoundecaprenol in the cytosol. UDP galactose:undecaprenyl-phosphate galactose phosphotransferase (EC 2.7.8.6), encoded by 2042041_._3_._peg_._1240.

Polycyclic aromatic hydrocarbon degradation
- H2O + NAD + 1-Hydroxy-2-naphthaldehyde <-> NADH + 2 H+ + 1-Hydroxy-2-naphthoate in the cytosol. rxn03921 (EC 1.2.1.-), encoded by 2042041_._3_._peg_._272.
- H2O + NAD + o-Formylbenzoic acid <-> NADH + 2 H+ + Phthalate in the cytosol. 2-formylbenzoate:NAD+ oxidoreductase (EC 1.2.1.78), encoded by 2042041_._3_._peg_._272.

Lysine degradation
- 2-Oxo-6-aminocaproate -> H2O + H+ + delta1-Piperideine-2-carboxylate in the cytosol. 6-Amino-2-oxohexanoate cyclation, no gene assigned.
- H2O + NADP + Lysopine <-> NADPH + Pyruvate + L-Lysine + H+ in the cytosol. N2-(D-1-carboxylethyl)-L-lysine:NADP+ oxidoreductase (L-lysine-forming) (EC 1.5.1.16), encoded by 2042041_._3_._peg_._1360.

Flavone and flavonol biosynthesis
- S-Adenosyl-L-methionine + Apigenin <-> S-Adenosyl-homocysteine + H+ + Acacetin in the cytosol. S-Adenosyl-L-methionine:5,7,4'-trihydroxyflavone 4'-O-methyltransferase (EC 2.1.1.75), encoded by 2042041_._3_._peg_._470.

Butanoate metabolism
- ACTN <-> (S)-Acetoin in the cytosol. (R)-Acetoin racemase (EC 5.1.2.4), encoded by 2042041_._3_._peg_._352.

rubber biosynthesis
- Isopentenyldiphosphate + Farnesyldiphosphate -> PPi + H+ + trans,trans,cis-Geranylgeranyl diphosphate in the cytosol. Farnesyl diphosphate:Isopentenyl diphosphate farnesyl cistransferase (EC 2.5.1.-), encoded by 2042041_._3_._peg_._477.

Nitrogen metabolism
- H2O + NADP + Nitrite <-> NADPH + H+ + Nitrate in the cytosol. nitrite:NADP+ oxidoreductase (EC 1.7.1.2, 1.7.1.3), encoded by 2042041_._3_._peg_._1932.

sophoraflavanone G biosynthesis
- DMAPP + Leachianone G <-> PPi + H+ + Sophoraflavanone G in the cytosol. dimethylallyl-diphosphate:leachianone-G 2''-dimethylallyltransferase (EC 2.5.1.71), encoded by 2042041_._3_._peg_._597.

heterolactic fermentation
- NAD + 6-Phospho-D-gluconate <-> NADH + CO2 + D-Ribulose5-phosphate in the cytosol. rxn11040 (EC 1.1.1.343, 1.1.1.44), encoded by 2042041_._3_._peg_._1876.

ATP biosynthesis
- ADP [cytosol] + Phosphate [cytosol] + 4 H+ [extracellular] <-> H2O [cytosol] + ATP [cytosol] + 3 H+ [cytosol]. F(1)-ATPase (EC 3.6.3.14, 7.1.2.2), encoded by (2042041_._3_._peg_._216 or 2042041_._3_._peg_._235) and 2042041_._3_._peg_._233 and 2042041_._3_._peg_._234 and 2042041_._3_._peg_._236 and 2042041_._3_._peg_._237.

D-Alanine metabolism
- L-Alanine <-> D-Alanine in the cytosol. alanine racemase (EC 5.1.1.1), encoded by 2042041_._3_._peg_._937 or 2042041_._3_._peg_._1730.
- ATP + 2 D-Alanine -> ADP + Phosphate + H+ + Ala-Ala in the cytosol. D-AlanineD-Alanine ligase (ADP-forming) (EC 6.3.2.4), no gene assigned.

Citrate cycle (TCA cycle)
- L-Malate <-> H2O + Fumarate in the cytosol. (S)-malate hydro-lyase (fumarate-forming) (EC 4.2.1.2), encoded by 2042041_._3_._peg_._669.

Lipopolysaccharide biosynthesis
- CTP + KDO -> PPi + H+ + CMP-KDO in the cytosol. CTP:3-deoxy-D-manno-octulosonate cytidylyltransferase (EC 2.7.7.38), encoded by 2042041_._3_._peg_._478.

superpathway of methylglyoxal degradation
- D-Lactate + Ubiquinone-8 -> Pyruvate + Ubiquinol-8 in the cytosol. D-lactate dehydrogenase (EC 1.1.-.-, 1.1.2.4, 1.1.5.-), encoded by 2042041_._3_._peg_._1065.

dibenzothiophene desulfurization
- H2O + 2'-Hydroxybiphenyl-2-sulfinate <-> Sulfite + 2-Biphenylol in the cytosol. 2'-hydroxybiphenyl-2-sulfinate sulfohydrolase (EC 3.13.1.3), encoded by 2042041_._3_._peg_._643.

lactose degradation II
- H2O + 3-Ketolactose <-> beta-D-Glucose + 3-Keto-beta-D-galactose in the cytosol. 3-Ketolactose galactohydrolase (EC 3.2.1.23), encoded by 2042041_._3_._peg_._1269.

Carotenoid biosynthesis
- Violaxanthin <-> Neoxanthin in the cytosol. violaxanthin-neoxanthin isomerase (epoxide-opening) (EC 5.3.99.9), encoded by 2042041_._3_._peg_._1552 or 2042041_._3_._peg_._1609.
- 9'-cis-Neoxanthin <-> 9-cis-Violaxanthin in the cytosol. violaxanthin-neoxanthin isomerase (epoxide-opening) (EC 5.3.99.9), encoded by 2042041_._3_._peg_._1552 or 2042041_._3_._peg_._1609.

Cyanoamino acid metabolism
- (Z)-Phenylacetaldehyde oxime <-> H2O + Benzyl cyanide in the cytosol. (Z)-phenylacetaldehyde-oxime hydro-lyase (EC 4.99.1.7), encoded by 2042041_._3_._peg_._937.

Metabolism of xenobiotics by cytochrome P450
- NADH + H+ + Chloral hydrate <-> H2O + NAD + Trichloroethanol in the cytosol. Trichloroethanol:NAD+ oxidoreductase (EC 1.1.1.1), encoded by 2042041_._3_._peg_._1182 or 2042041_._3_._peg_._1183 or 2042041_._3_._peg_._1450.

Glycerolipid metabolism
- ATP + Glycerol <-> ADP + H+ + Glycerol-3-phosphate in the cytosol. ATP:glycerol 3-phosphotransferase (EC 2.7.1.30), encoded by 2042041_._3_._peg_._1991.
- NAD + Glycerol <-> NADH + H+ + D-Glyceraldehyde in the cytosol. Glycerol:NAD+ oxidoreductase (EC 1.1.1.-, 1.1.1.1, 1.1.1.21), encoded by 2042041_._3_._peg_._1182 or 2042041_._3_._peg_._1183 or 2042041_._3_._peg_._1450.

Glycosphingolipid biosynthesis - ganglio series
- CMP-N-acetylneuraminate + GM3 <-> CMP + H+ + GD3 in the cytosol. CMP-N-acetylneuraminate:alpha-N-acetylneuraminyl-2,3-beta-D-galactoside alpha-2,8-N-acetylneuraminyltransferase (EC 2.4.99.8), encoded by 2042041_._3_._peg_._364.
- H2O + GM1 <-> Galactose + GM2 in the cytosol. D-Galactosyl-N-acetyl-D-galactosaminyl-(N-acetylneuraminyl)-D- galactosyl-D-glucosylceramide galactohydrolase (EC 3.2.1.23), encoded by 2042041_._3_._peg_._1269.

Benzoate degradation
- H+ + 4-Carboxymuconolactone -> CO2 + 3-oxoadipate-enol-lactone in the cytosol. 4-Carboxymuconolactone carboxy-lyase (EC 4.1.1.44), encoded by 2042041_._3_._peg_._1226 or 2042041_._3_._peg_._1505.
- H2O + NADP + CO2 + Quinol -> NADPH + O2 + 2 H+ + 4-Hydroxybenzoate in the cytosol. 4-hydroxybenzoate,NADPH:oxygen oxidoreductase (1-hydroxylating, decarboxylating) (EC 1.14.13.64), no gene assigned.

vicianin bioactivation
- Mandelonitrile + Vicianose <-> H2O + (R)-Vicianin in the cytosol. rxn02604 (EC 3.2.1.119), encoded by 2042041_._3_._peg_._4.

L-lysine biosynthesis V
- NADPH + H+ + N2-Acetyl-L-aminoadipyl-delta-phosphate -> NADP + Phosphate + N2-Acetyl-L-aminoadipate semialdehyde in the cytosol. rxn04658 (EC 1.2.1.-), encoded by 2042041_._3_._peg_._272.

Drug metabolism - other enzymes
- H2O + H+ + 5'-Deoxy-5-fluorocytidine <-> NH3 + Doxifluridine in the cytosol. 5'-deoxy-5-fluorocytidine aminohydrolase (EC 3.5.4.5), encoded by 2042041_._3_._peg_._367.

C5-Branched dibasic acid metabolism
- CO2 + 2-Oxobutyrate <-> H+ + Methyloxaloacetate in the cytosol. methyloxaloacetate carboxy-lyase (2-oxobutanoate-forming) (EC 4.1.1.3), encoded by 2042041_._3_._peg_._1140.

sedoheptulose bisphosphate bypass
- ATP + Sedoheptulose7-phosphate <-> ADP + H+ + Sedoheptulose 1,7-bisphosphate in the cytosol. ATP:Sedoheptulose 7-phosphate 1-phosphotransferase (EC 2.7.1.11), encoded by 2042041_._3_._peg_._833 or (2042041_._3_._peg_._1770 or 2042041_._3_._peg_._1771).

pentose phosphate pathway (oxidative branch) I
- NADP + D-glucose-6-phosphate <-> NADPH + H+ + 6-phospho-D-glucono-1-5-lactone in the cytosol. D-glucose-6-phosphate:NADP+ 1-oxidoreductase (EC 1.1.1.363, 1.1.1.49), encoded by 2042041_._3_._peg_._1047.

Folate biosynthesis
- ATP + L-Glutamate + Dihydropteroate -> ADP + Phosphate + H+ + Dihydrofolate in the cytosol. 7,8-dihydropteroate:L-glutamate ligase (ADP-forming) (EC 6.3.2.12, 6.3.2.17), encoded by 2042041_._3_._peg_._181 and 2042041_._3_._peg_._181.
- ATP + L-Glutamate + Tetrahydrofolate -> ADP + Phosphate + H+ + THF-L-glutamate in the cytosol. Tetrahydrofolate:L-glutamate gamma-ligase (ADP-forming) (EC 6.3.2.17), encoded by 2042041_._3_._peg_._181 and 2042041_._3_._peg_._181.

2'-deoxymugineic acid phytosiderophore biosynthesis
- 3 S-Adenosyl-L-methionine <-> 4 H+ + 3 5-Methylthioadenosine + Nicotianamine in the cytosol. S-adenosyl-L-methionine:S-adenosyl-L-methionine 3-amino-3-carboxypropyltransferase (EC 2.5.1.43), encoded by 2042041_._3_._peg_._498 or 2042041_._3_._peg_._499.

superpathway of pentose and pentitol degradation
- D-Arabinonate <-> H2O + 2-Dehydro-3-deoxy-D-xylonate in the cytosol. D-Arabinonate hydro-lyase (EC 4.2.1.5), encoded by 2042041_._3_._peg_._1032 or 2042041_._3_._peg_._965.

L-isoleucine degradation I
- NAD + CoA + 3MOP -> NADH + CO2 + 2-Methylbutyryl-CoA in the cytosol. (S)-3-methyl-2-oxopentanoate:NAD+ 2-oxidoreductase (CoA-methylbutanoylating) (EC 1.2.1.-, 1.2.1.25), no gene assigned.

superpathway of chorismate metabolism
- 1-4-Dihydroxy-2-naphthoate + Farnesylfarnesylgeraniol -> CO2 + PPi + 2-Demethylmenaquinol 8 in the cytosol. 1,4-dihydroxy-2-naphthoate octaprenyltransferase (EC 2.5.1.74), no gene assigned.
- S-Adenosyl-L-methionine + 2-Demethylmenaquinol 8 -> S-Adenosyl-homocysteine + H+ + Menaquinol 8 in the cytosol. S-adenosylmethione:2-demthylmenaquinole methyltransferase (menaquinone 8) (EC 2.1.1.163), no gene assigned.

enterobacterial common antigen biosynthesis
- UDP-N-acetylglucosamine + Undecaprenylphosphate -> UMP + Undecaprenyl diphospho N-acetyl-glucosamine in the cytosol. UDP-N-acetyl-D-glucosamine:undecaprenyl-phosphate N-acetyl-D-glucosamine phosphotransferase (EC 2.7.8.33), no gene assigned.

L-leucine degradation I
- NAD + CoA + 4MOP -> NADH + CO2 + Isovaleryl-CoA in the cytosol. 4-methyl-2-oxopentanoate:NAD+ oxidoreductase (CoA-mehtylpropanoylating) (EC 1.2.1.25), no gene assigned.